One subsystem of AGORA2 Blautia nov ERR1022424, a genome-scale metabolic model of Blautia nov ERR1022424, version 2.01: 6 reactions and 9 genes.

- 4-Amino-5-hydroxymethyl-2-methylpyrimidine + ATP => 4-Amino-2-methyl-5-phosphomethylpyrimidine + ADP + H+ in the cytosol. hydroxymethylpyrimidine kinase (ATP) (EC 2.7.1.49), encoded by ERR1022424.contigs.RAST.CDS.133.
- 4-Amino-2-methyl-5-phosphomethylpyrimidine + ATP => 2-Methyl-4-amino-5-hydroxymethylpyrimidine diphosphate + ADP in the cytosol. phosphomethylpyrimidine kinase (EC 2.7.4.7), encoded by ERR1022424.contigs.RAST.CDS.133.
- 2-Methyl-4-amino-5-hydroxymethylpyrimidine diphosphate + 4-Methyl-5-(2-phosphoethyl)-thiazole + H+ => Diphosphate + Thiamin monophosphate in the cytosol. thiamine-phosphate diphosphorylase (EC 2.5.1.3), encoded by ERR1022424.contigs.RAST.CDS.4431.
- ATP + Thiamin monophosphate => ADP + Thiamine diphosphate in the cytosol. thiamine-phosphate kinase (EC 2.7.4.16), encoded by ERR1022424.contigs.RAST.CDS.1005.
- ATP + L-cysteine + 1-deoxy-D-xylulose 5-phosphate + L-tyrosine => 4-Hydroxy-benzyl alcohol + 4-Methyl-5-(2-phosphoethyl)-thiazole + L-alanine + AMP + CO2 + H2O + H+ + Diphosphate in the cytosol. thiazole phosphate synthesis, encoded by unknown genes and (ERR1022424.contigs.RAST.CDS.3245 or ERR1022424.contigs.RAST.CDS.4322 or ERR1022424.contigs.RAST.CDS.2378 or ERR1022424.contigs.RAST.CDS.1160 or ERR1022424.contigs.RAST.CDS.3090).
- ATP + Thiamin => AMP + H+ + Thiamine diphosphate in the cytosol. Thiamin Pyrophosphokinase (Ec 2.7.6.2), encoded by ERR1022424.contigs.RAST.CDS.1127.

Subsystem: Thiamine metabolism